5-aminoimidazole ribonucleotide biosynthesis I in an organism or community that the file does not name
Subsystem of filtered-Reactions.tbl (DriesClose/Validation-PaRMMoSaHN), a genome-scale metabolic model of an organism or community that the file does not name. It holds 4 reactions and 5 genes.

- H2O + L-Glutamine + PRPP -> PPi + H+ + L-Glutamate + 5-Phosphoribosylamine in the cytosol. 5-phosphoribosylamine:diphosphate phospho-alpha-D-ribosyltransferase (glutamate-amidating) (EC 2.4.2.14), encoded by KDHFCO_05105. KEGG R01072; MetaNetX MNXR100287.
- ATP + Glycine + 5-Phosphoribosylamine -> Phosphate + H+ + ADP + GAR in the cytosol. 5-Phospho-D-ribosylamine:glycine ligase (ADP-forming) (EC 6.3.4.13, 6.3.1.3), encoded by KDHFCO_05235. KEGG R04144; MetaNetX MNXR103139.
- H2O + ATP + L-Glutamine + N-Formyl-GAR -> Phosphate + H+ + ADP + L-Glutamate + 5'-Phosphoribosylformylglycinamidine in the cytosol. 5'-Phosphoribosylformylglycinamide:L-glutamine amido-ligase (ADP-forming) (EC 6.3.5.3), encoded by KDHFCO_05095 and KDHFCO_05100. MetaNetX MNXR108904.
- ATP + 5'-Phosphoribosylformylglycinamidine -> Phosphate + H+ + ADP + AIR in the cytosol. 2-(Formamido)-N1-(5-phosphoribosyl)acetamidine cyclo-ligase (ADP-forming) (EC 6.3.3.1), encoded by KDHFCO_05165. MetaNetX MNXR108734.

Genes: KDHFCO_05105, KDHFCO_05235, KDHFCO_05165, KDHFCO_05095, KDHFCO_05100